Mycoplasma_pneumoniae_M129_SEED_model (yw595/SEED): Riboflavin metabolism
Organism: Mycoplasmoides pneumoniae M129
3 reactions and 2 genes.
The model file names no subsystems; reactions are grouped by the subsystem or pathway that their identifiers have in BiGG, VMH, KEGG or MetaCyc, so a group may be only a fragment of its pathway.

- ATP + Riboflavin ⇌ ADP + FMN in the cytosol. ATP:riboflavin 5'-phosphotransferase (EC 2.7.1.26), encoded by peg.158.
- ATP + FMN → PPi + FAD in the cytosol. ATP:FMN adenylyltransferase (EC 2.7.7.2), encoded by peg.158.
- NADP + FADH2 → NADPH + FAD + H+ in the cytosol. FAD reductase (EC 1.5.1.30, 1.5.1.45), encoded by MANUAL.

Genes: peg.158, MANUAL